A KEGG organism pathway
Organism: Stenotrophomonas sp. MYb57 (Prokaryotes > Bacteria > other Gammaproteobacteria > Stenotrophomonas)
The steps and any description are KEGG's general ones. This genome's genes are matched to them by orthology.

Reactions
UDP-alpha-D-galactose <=> UDP-glucose. UDP-glucose <=> UDP-alpha-D-galactose (R00291, EC 5.1.3.2). Catalysed by UDP-glucose 4-epimerase: galE (CLM74_15045).
D-Tagatose 6-phosphate <=> D-Tagatose 1,6-bisphosphate. D-Tagatose 6-phosphate + ATP <=> D-Tagatose 1,6-bisphosphate + ADP (R03236, EC 2.7.1.11). Catalysed by ATP-dependent phosphofructokinase / diphosphate-dependent phosphofructokinase: CLM74_17400.
D-Tagatose 1,6-bisphosphate <=> Glycerone phosphate + D-Glyceraldehyde 3-phosphate (R01069, EC 4.1.2.40). Catalysed by D-tagatose-1,6-bisphosphate aldolase subunit GatZ/KbaZ: CLM74_20120.
alpha-D-Glucose <=> alpha-D-Glucose 6-phosphate. ATP + alpha-D-Glucose <=> ADP + alpha-D-Glucose 6-phosphate (R01786, EC 2.7.1.2). Catalysed by glucokinase: CLM74_08640, CLM74_09935, CLM74_18015.
Sucrose => D-Glucose + D-Fructose. Sucrose + H2O <=> D-Fructose + D-Glucose (R00801, EC 3.2.1.20). Catalysed by alpha-glucosidase: CLM74_05440, CLM74_05450, CLM74_20105.
D-Glucose 1-phosphate <=> UDP-glucose. UTP + D-Glucose 1-phosphate <=> Diphosphate + UDP-glucose (R00289, EC 2.7.7.9). Catalysed by UTP--glucose-1-phosphate uridylyltransferase: galU (CLM74_09310).
D-Glucose 1-phosphate <=> alpha-D-Glucose 6-phosphate (R00959, EC 5.4.2.2). Catalysed by phosphomannomutase / phosphoglucomutase: CLM74_01555, CLM74_02820.
D-Galactosamine 6-phosphate => D-Tagatose 6-phosphate. D-Galactosamine 6-phosphate + H2O <=> D-Tagatose 6-phosphate + Ammonia (R08365, EC 3.5.99.-). Catalysed by D-galactosamine 6-phosphate deaminase/isomerase: CLM74_20110.

The pathway described above: Galactose metabolism - Stenotrophomonas sp. MYb57
KEGG pathway stem00052
Class: Metabolism > Carbohydrate metabolism
